menaquinol-8 biosynthesis in Stanieria cyanosphaera
Subsystem of Stanieria-Cyanosphaera (paromita98/RECONSTRUCTION-OF-GENOME-SCALE-METABOLIC-MODEL), a genome-scale metabolic model of Stanieria cyanosphaera. It holds 3 reactions.

- S-Adenosyl-L-methionine + Demethylphylloquinone → H+ + S-Adenosyl-homocysteine + Vitamin K1 in the cytosol. rxn04674 (EC 2.1.1.163), no gene assigned.
- S-Adenosyl-L-methionine + 2-Demethylmenaquinol 8 → H+ + S-Adenosyl-homocysteine + Menaquinol 8 in the cytosol. S-adenosylmethione:2-demthylmenaquinole methyltransferase (menaquinone 8) (EC 2.1.1.163), no gene assigned.
- S-Adenosyl-L-methionine + 2-[(2E,6E,10E,14E,18E)-3,7,11,15,19,23-hexamethyltetracosa-2,6,10,14,18,22-hexaen-1-yl]naphthalene-1,4-diol → H+ + S-Adenosyl-homocysteine + Menaquinol6 in the cytosol. RXN-9220 (EC 2.1.1.163), no gene assigned.